One subsystem of Lactobacillus_SEED_model (BioSystemsUM/merlinv4_paper), a genome-scale metabolic model of Lactiplantibacillus plantarum WCFS1: 7 reactions and 5 genes.
The model file names no subsystems; reactions are grouped by the subsystem or pathway that their identifiers have in BiGG, VMH, KEGG or MetaCyc, so a group may be only a fragment of its pathway.

reaction | equation | compartment | EC | gene rule | PMID
UDP N acetylmuramoyl L alanyl D glutamate L lysine gamma ligase ADP forming | ATP + L-Lysine + UDP-N-acetylmuramoyl-L-alanyl-D-glutamate ⇌ ADP + Phosphate + H+ + UDP-N-acetylmuramoyl-L-alanyl-D-glutamyl-L-lysine | cytosol_0 | 6.3.2.7 | lp_1570 | -
Undecaprenyl-diphosphate phosphohydrolase | H2O + Bactoprenyl diphosphate → Phosphate + 2 H+ + Undecaprenylphosphate | cytosol_0 | 3.6.1.27 | lp_3407 | -
UDPMurAcoyl L Ala D gamma Glu L Lys D Ala D Ala undecaprenyl phosphate phospho N acetylmuramoyl pentapeptide transferase | Undecaprenylphosphate + UDPMurAc(oyl-L-Ala-D-gamma-Glu-L-Lys-D-Ala-D-Ala) ⇌ UMP + MurAc(oyl-L-Ala-D-gamma-Glu-L-Lys-D-Ala-D-Ala)-diphospho- undecaprenol | cytosol_0 | 2.7.8.13 | lp_2199 | -
UDP N acetylmuramoyl L alanyl gamma D glutamyl meso 2 6 diaminopimeloyl D alanyl D alanine undecaprenyl phosphate phospho N acetylmuramoyl pentapeptide transferase | Undecaprenylphosphate + UDP-N-acetylmuramoyl-L-alanyl-D-glutamyl-6-carboxy-L-lysyl-D-alanyl- D-alanine ⇌ UMP + Undecaprenyl-diphospho-N-acetylmuramoyl-L-alanyl-D-glutamyl-meso-2-6-diaminopimeloyl-D-alanyl-D-alanine | cytosol_0 | 2.7.8.13 | lp_2199 | -
UDP N acetyl D glucosamine undecaprenyl diphospho N acetylmuramoyl L alanyl gamma D glutamyl meso 2 6 diaminopimeloyl D alanyl D alanine 4 beta N acetylglucosaminlytransferase | UDP-N-acetylglucosamine + Undecaprenyl-diphospho-N-acetylmuramoyl-L-alanyl-D-glutamyl-meso-2-6-diaminopimeloyl-D-alanyl-D-alanine ⇌ UDP + Undecaprenyl-diphospho-N-acetylmuramoyl--N-acetylglucosamine-L-ala-D-glu-meso-2-6-diaminopimeloyl-D-ala-D-ala | cytosol_0 | 2.4.1.227 | lp_2196 | -
UDP N acetyl D glucosamine N acetyl alpha D muramyloyl L Ala gamma D Glu L Lys D Ala D Ala diphosphoundecaprenol 4 beta N acetylglucosaminlytransferase | UDP-N-acetylglucosamine + MurAc(oyl-L-Ala-D-gamma-Glu-L-Lys-D-Ala-D-Ala)-diphospho- undecaprenol ⇌ UDP + Undecaprenyl-diphospho-N-acetylmuramoyl-(N-acetylglucosamine)-L-alanyl-gamma-D-glutamyl-L-lysyl-D-alanyl-D-alanine | cytosol_0 | 2.4.1.227 | lp_2196 | -
Undecaprenyl diphospho N acetylmuramoyl N acetylglucosamine L alanyl gamma D glutamyl L lysyl D alanyl D alanine ammonia ligase ADP forming | ATP + NH3 + Undecaprenyl-diphospho-N-acetylmuramoyl-(N-acetylglucosamine)-L-alanyl-gamma-D-glutamyl-L-lysyl-D-alanyl-D-alanine → ADP + Phosphate + H+ + Undecaprenyl-diphospho-N-acetylmuramoyl-(N-acetylglucosamine)-L-alanyl-D-isoglutaminyl-L-lysyl-D-alanyl-D-alanine | cytosol_0 | 6.3.5.- | lp_1581 | -

Subsystem: Peptidoglycan biosynthesis